Acinetobacter_sp._ADP1_SEED_model (yw595/SEED): Fatty Acid Biosynthesis FASII
Organism: Acinetobacter baylyi ADP1
32 reactions and 10 genes.

- (R)-3-Hydroxydecanoyl-[acyl-carrier protein] <-> H2O + (2E)-Decenoyl-[acp] in the cytosol. (3R)-3-Hydroxybutanoyl-[acyl-carrier-protein] hydro-lyase (EC 2.3.1.85), encoded by peg.683.
- NADH + H+ + (2E)-Decenoyl-[acp] -> NAD + Decanoyl-ACP in the cytosol. Decanoyl-[acyl-carrier protein]:malonyl-CoA (EC 1.3.1.9), encoded by peg.2823.
- H+ + Decanoyl-ACP + Malonyl-acyl-carrierprotein- -> CO2 + 3-oxododecanoyl-acp + ACP in the cytosol. Decanoyl-[acyl-carrier protein]:malonyl-[acyl-carrier-protein] (EC 2.3.1.41), encoded by peg.848.
- NADP + D-3-Hydroxydodecanoyl-[acp] <-> NADPH + H+ + 3-oxododecanoyl-acp in the cytosol. (3R)-3-Hydroxydodecanoyl-[acyl-carrier-protein]:NADP+ oxidoreductase (EC 1.1.1.100), encoded by peg.840.
- Acetyl-CoA + ACP <-> CoA + Acetyl-ACP in the cytosol. acetyl-CoA:[acyl-carrier-protein] S-acetyltransferase (EC 2.3.1.180), encoded by peg.1993.
- H+ + Malonyl-acyl-carrierprotein- + Acetyl-ACP -> CO2 + Acetoacetyl-ACP + ACP in the cytosol. Acyl-[acyl-carrier-protein]:malonyl-[acyl-carrier-protein] (EC 2.3.1.41), encoded by peg.848.
- NADP + (R)-3-Hydroxybutanoyl-[acyl-carrier protein] <-> NADPH + H+ + Acetoacetyl-ACP in the cytosol. (3R)-3-Hydroxybutanoyl-[acyl-carrier protein]:NADP+ oxidoreductase (EC 1.1.1.100), encoded by peg.840.
- Malonyl-CoA + ACP <-> CoA + Malonyl-acyl-carrierprotein- in the cytosol. malonyl-ACP:[acyl-carrier-protein] transferase (EC 2.3.1.39), encoded by peg.839.
- H+ + Butyryl-ACP + Malonyl-acyl-carrierprotein- -> CO2 + 3-Oxohexanoyl-[acp] + ACP in the cytosol. butyryl-[acyl-carrier protein]:malonyl-[acyl-carrier-protein] (EC 2.3.1.41), encoded by peg.848.
- NADP + D-3-Hydroxyhexanoyl-[acp] <-> NADPH + H+ + 3-Oxohexanoyl-[acp] in the cytosol. (3R)-3-Hydroxyhexanoyl-[acyl-carrier-protein]:NADP+ oxidoreductase (EC 1.1.1.100), encoded by peg.840.
- H+ + Myristoyl-ACP + Malonyl-acyl-carrierprotein- -> CO2 + 3-oxohexadecanoyl-acp + ACP in the cytosol. Tetradecanoyl-[acyl-carrier protein]:malonyl-[acyl-carrier-protein] (EC 2.3.1.41), encoded by peg.848.
- NADP + R-3-hydroxypalmitoyl-acyl-carrierprotein- <-> NADPH + H+ + 3-oxohexadecanoyl-acp in the cytosol. (3R)-3-Hydroxypalmitoyl-[acyl-carrier-protein]:NADP+ oxidoreductase (EC 1.1.1.100), encoded by peg.840.
- H+ + Hexanoyl-ACP + Malonyl-acyl-carrierprotein- -> CO2 + 3-oxooctanoyl-acp + ACP in the cytosol. hexanoyl-[acyl-carrier protein]:malonyl-[acyl-carrier-protein] (EC 2.3.1.41), encoded by peg.848.
- NADP + (R)-3-Hydroxyoctanoyl-[acyl-carrier protein] <-> NADPH + H+ + 3-oxooctanoyl-acp in the cytosol. (3R)-3-Hydroxyoctanoyl-[acyl-carrier-protein]:NADP+ oxidoreductase (EC 1.1.1.100), encoded by peg.840.
- H+ + Dodecanoyl-ACP + Malonyl-acyl-carrierprotein- -> CO2 + 3-oxotetradecanoyl-acp + ACP in the cytosol. dodecanoyl-[acyl-carrier-protein]:malonyl-[acyl-carrier-protein] (EC 2.3.1.41), encoded by peg.848.
- NADP + HMA <-> NADPH + H+ + 3-oxotetradecanoyl-acp in the cytosol. (3R)-3-Hydroxytetradecanoyl-[acyl-carrier-protein]:NADP+ (EC 1.1.1.100), encoded by peg.840.
- H+ + Octanoyl-ACP + Malonyl-acyl-carrierprotein- -> CO2 + 3-oxodecanoyl-acp + ACP in the cytosol. Octanoyl-[acyl-carrier protein]:malonyl-[acyl-carrier-protein] (EC 2.3.1.41), encoded by peg.848.
- NADP + (R)-3-Hydroxydecanoyl-[acyl-carrier protein] <-> NADPH + H+ + 3-oxodecanoyl-acp in the cytosol. (3R)-3-Hydroxydecanoyl-[acyl-carrier-protein]:NADP+ oxidoreductase (EC 1.1.1.100), encoded by peg.840.
- D-3-Hydroxyhexanoyl-[acp] <-> H2O + (2E)-Hexenoyl-[acp] in the cytosol. (3R)-3-Hydroxybutanoyl-[acyl-carrier-protein] hydro-lyase (EC 2.3.1.85), encoded by peg.683.
- NADH + H+ + (2E)-Hexenoyl-[acp] -> NAD + Hexanoyl-ACP in the cytosol. Hexanoyl-[acyl-carrier protein]:malonyl-CoA (EC 1.3.1.9), encoded by peg.2823.
- HMA <-> H2O + (2E)-Tetradecenoyl-[acp] in the cytosol. (3R)-3-Hydroxypalmitoyl-[acyl-carrier-protein] hydro-lyase (EC 2.3.1.85), encoded by peg.683.
- NADH + H+ + (2E)-Tetradecenoyl-[acp] -> NAD + Myristoyl-ACP in the cytosol. Tetradecanoyl-[acyl-carrier protein]:malonyl-CoA (EC 1.3.1.9), encoded by peg.2823.
- (R)-3-Hydroxyoctanoyl-[acyl-carrier protein] <-> H2O + (2E)-Octenoyl-[acp] in the cytosol. (3R)-3-Hydroxybutanoyl-[acyl-carrier-protein] hydro-lyase (EC 2.3.1.85), encoded by peg.683.
- NADH + H+ + (2E)-Octenoyl-[acp] -> NAD + Octanoyl-ACP in the cytosol. Octanoyl-[acyl-carrier protein]:malonyl-CoA (EC 1.3.1.9), encoded by peg.2823.
- R-3-hydroxypalmitoyl-acyl-carrierprotein- <-> H2O + (2E)-Hexadecenoyl-[acp] in the cytosol. (3R)-3-Hydroxypalmitoyl-[acyl-carrier-protein] hydro-lyase (EC 2.3.1.85), encoded by peg.683.
- NADH + H+ + (2E)-Hexadecenoyl-[acp] -> NAD + hexadecanoyl-acp in the cytosol. Hexadecanoyl-[acyl-carrier protein]:malonyl-CoA (EC 1.3.1.9), encoded by peg.2823.
- (R)-3-Hydroxybutanoyl-[acyl-carrier protein] <-> H2O + But-2-enoyl-[acyl-carrier protein] in the cytosol. (3R)-3-Hydroxybutanoyl-[acyl-carrier-protein] hydro-lyase (EC 4.2.1.58), encoded by peg.683.
- NADH + H+ + But-2-enoyl-[acyl-carrier protein] -> NAD + Butyryl-ACP in the cytosol. Butyryl-[acyl-carrier protein]:malonyl-CoA (EC 1.3.1.9), encoded by peg.2823.
- D-3-Hydroxydodecanoyl-[acp] <-> H2O + (2E)-Dodecenoyl-[acp] in the cytosol. (3R)-3-Hydroxybutanoyl-[acyl-carrier-protein] hydro-lyase (EC 2.3.1.85), encoded by peg.683.
- NADH + H+ + (2E)-Dodecenoyl-[acp] -> NAD + Dodecanoyl-ACP in the cytosol. Dodecanoyl-[acyl-carrier protein]:malonyl-CoA (EC 1.3.1.9), encoded by peg.2823.
- Acetyl-CoA + Carboxybiotin-carboxyl-carrier protein <-> Malonyl-CoA + Holo-[carboxylase] in the cytosol. Acetyl-CoA:carbon-dioxide ligase (ADP-forming) (EC 6.4.1.2), encoded by peg.2751 and peg.288.
- ATP + H2CO3 + Holo-[carboxylase] <-> ADP + Phosphate + H+ + Carboxybiotin-carboxyl-carrier protein in the cytosol. biotin-carboxyl-carrier-protein:carbon-dioxide ligase (ADP-forming) (EC 6.3.4.14), encoded by peg.1661 and peg.754.